PlantCoreMetabolism v1.3.0 (cropsinsilico/ODE_FBA_Photosynthesis2021): starchbiosynthesis
Organism: an organism or community that the file does not name
6 reactions and 36 genes.

reaction | equation | compartment | EC | gene rule | PMID
GLUC1PADENYLTRANS_RXN_p: GLUC1PADENYLTRANS-RXN:Glucose-1-phosphate adenylyltransferase | 0.45 H+ + 0.1 aATP + GLC-1-P + 0.9 ATP → 0.55 PPi + 0.45 bPPI + ADP-D-GLUCOSE | plastid | 2.7.7.27 | Glyma.04G011900 or Glyma.17G015600 or Glyma.04G030300 or Glyma.12G042400 or Glyma.11G116600 or Glyma.19G223100 or Glyma.14G009300 or Glyma.17G252500 or Glyma.14G072500 or Glyma.06G030400 or Glyma.03G226100 or Glyma.06G011700 | -
GLYCOGENSYN_RXN_p: GLYCOGENSYN-RXN:Starch (bacterial glycogen) synthase | ADP-D-GLUCOSE → 0.8 ADP + 0.2 aADP + 0.8 H+ + STARCH | plastid | 2.4.1.21 | Glyma.14G120500 or Glyma.01G019100 or Glyma.13G204700 or Glyma.04G235200 or Glyma.07G260500 or Glyma.13G062700 or Glyma.10G127300 or Glyma.19G022900 or Glyma.06G129400 or Glyma.15G108000 or Glyma.14G143800 or Glyma.18G260100 or Glyma.09G203700 | -
PHOSPHOGLUCMUT_RXN_p: PHOSPHOGLUCMUT-RXN:|Phosphoglucomutase| | GLC-1-P ⇌ GLC-6-P | plastid | 5.4.2.2 | Glyma.10G210700 or Glyma.03G046100 or Glyma.20G179900 or Glyma.20G018000 or Glyma.03G042000 | -
PGLUCISOM_RXN_p: PGLUCISOM-RXN:Glucose-6-phosphate isomerase | GLC-6-P ⇌ FRUCTOSE-6P | plastid | 5.3.1.9 | Glyma.06G093100 or Glyma.04G092400 or Glyma.06G032500 or Glyma.04G092400 or Glyma.06G093100 | -
PHOSPHOGLUCMUT_RXN_c: PHOSPHOGLUCMUT-RXN:|Phosphoglucomutase| | GLC-1-P ⇌ GLC-6-P | cytoplasm | 5.4.2.2 | Glyma.03G042000 or Glyma.05G237000 | -
PGLUCISOM_RXN_c: PGLUCISOM-RXN:Glucose-6-phosphate isomerase | GLC-6-P ⇌ FRUCTOSE-6P | cytoplasm | 5.3.1.9 | Glyma.19G017200 or Glyma.06G093100 or Glyma.14G180500 or Glyma.06G032500 or Glyma.14G180500 or Glyma.06G093100 | -